heterolactic fermentation in an organism or community that the file does not name
Subsystem of B_producta (DriesClose/Validation-PaRMMoSaHN), a genome-scale metabolic model of an organism or community that the file does not name. It holds 51 reactions and 25 genes.

reaction | equation | compartment | EC | gene rule | PMID
acetyl-CoA:phosphate acetyltransferase | Phosphate + Acetyl-CoA ⇌ CoA + Acetylphosphate | cytosol | 2.3.1.8 | OCPOBL_18935 | -
ATP:D-glucose 6-phosphotransferase | D-Glucose + ATP → H+ + ADP + D-glucose-6-phosphate | cytosol | 2.7.1.1, 2.7.1.2 | OCPOBL_00040 or OCPOBL_02520 | -
D-glucose-6-phosphate aldose-ketose-isomerase | D-glucose-6-phosphate ⇌ D-fructose-6-phosphate | cytosol | 5.3.1.9 | OCPOBL_16605 or OCPOBL_20340 | -
beta-D-Glucose 6-phosphate ketol-isomerase | beta-D-Glucose 6-phosphate ⇌ D-fructose-6-phosphate | cytosol | 5.3.1.9 | OCPOBL_16605 or OCPOBL_20340 | -
D-glucose-6-phosphate:NADP+ 1-oxidoreductase | NADP + D-glucose-6-phosphate ⇌ H+ + NADPH + 6-phospho-D-glucono-1-5-lactone | cytosol | 1.1.1.49 | OCPOBL_14445 | -
6-Phospho-D-glucono-1,5-lactone lactonohydrolase | H2O + 6-phospho-D-glucono-1-5-lactone → H+ + 6-Phospho-D-gluconate | cytosol | 3.1.1.31 | OCPOBL_28800 | -
beta-D-Glucose-6-phosphate:NADP+ 1-oxoreductase | NADP + beta-D-Glucose 6-phosphate ⇌ H+ + NADPH + 6-phospho-D-glucono-1-5-lactone | cytosol | 1.1.1.49 | OCPOBL_14445 | -
D-glucose-6-phosphate:NADP+ 1-oxidoreductase | NADP + 6-O-phosphonato-alpha-D-glucopyranose ⇌ H+ + NADPH + 6-phospho-D-glucono-1-5-lactone | cytosol | 1.1.1.49 | OCPOBL_14445 | -
alpha-D-Glucose 6-phosphate ketol-isomerase | D-glucose-6-phosphate ⇌ beta-D-Glucose 6-phosphate | cytosol | 5.3.1.9 | OCPOBL_16605 or OCPOBL_20340 | -
2-phospho-D-glycerate hydro-lyase (phosphoenolpyruvate-forming) | 2-Phospho-D-glycerate ⇌ H2O + Phosphoenolpyruvate | cytosol | 4.2.1.11 | OCPOBL_03835 | -
ATP:pyruvate 2-O-phosphotransferase | H+ + ADP + Phosphoenolpyruvate → Pyruvate + ATP | cytosol | 2.7.1.40 | OCPOBL_28815 | -
(S)-Lactate:NAD+ oxidoreductase | NAD + L-Lactate ⇌ H+ + Pyruvate + NADH | cytosol | 1.1.1.27 | OCPOBL_23120 or OCPOBL_24750 | -
(R)-Lactate:NAD+ oxidoreductase | NAD + D-Lactate ⇌ H+ + Pyruvate + NADH | cytosol | 1.1.1.28 | OCPOBL_04210 | -
GTP:pyruvate 2-O-phosphotransferase | H+ + Phosphoenolpyruvate + GDP → Pyruvate + GTP | cytosol | 2.7.1.40 | OCPOBL_28815 | -
CTP:pyruvate 2-O-phosphotransferase | H+ + Phosphoenolpyruvate + CDP → Pyruvate + CTP | cytosol | 2.7.1.40 | OCPOBL_28815 | -
UTP:pyruvate 2-O-phosphotransferase | H+ + UDP + Phosphoenolpyruvate → Pyruvate + UTP | cytosol | 2.7.1.40 | OCPOBL_28815 | -
ITP:pyruvate 2-O-phosphotransferase | H+ + Phosphoenolpyruvate + IDP → Pyruvate + ITP | cytosol | 2.7.1.40 | OCPOBL_28815 | -
dATP:pyruvate 2-O-phosphotransferase | H+ + Phosphoenolpyruvate + dADP → Pyruvate + dATP | cytosol | 2.7.1.40 | OCPOBL_28815 | -
dGTP:pyruvate 2-O-phosphotransferase | H+ + Phosphoenolpyruvate + dGDP → Pyruvate + dGTP | cytosol | 2.7.1.40 | OCPOBL_28815 | -
NTP:pyruvate O2-phosphotransferase | H+ + Phosphoenolpyruvate + NDP → Pyruvate + NTP | cytosol | 2.7.1.40 | OCPOBL_28815 | -
Ethanol:NAD+ oxidoreductase | NAD + Ethanol ⇌ H+ + NADH + Acetaldehyde | cytosol | 1.1.1.1 | OCPOBL_15640 | -
ATP:D-fructose 6-phosphotransferase | ATP + D-Fructose → H+ + ADP + D-fructose-6-phosphate | cytosol | 2.7.1.4 | OCPOBL_15080 | -
Glycerol:NAD+ oxidoreductase | NAD + Glycerol ⇌ H+ + NADH + D-Glyceraldehyde | cytosol | 1.1.1.1 | OCPOBL_05505 or OCPOBL_15640 or OCPOBL_23490 | -
2,3-bisphospho-D-glycerate 2-phosphohydrolase | H2O + DPG → Phosphate + 2 H+ + 3-Phosphoglycerate | cytosol | 5.4.2.11, 3.1.3.13 | - | -
ATP:3-phospho-D-glycerate 1-phosphotransferase | ATP + 3-Phosphoglycerate ⇌ ADP + 1,3-Bisphospho-D-glycerate | cytosol | 2.7.2.3 | OCPOBL_03760 | -
D-Glyceraldehyde-3-phosphate:NAD+ oxidoreductase(phosphorylating) | Phosphate + NAD + Glyceraldehyde3-phosphate ⇌ H+ + NADH + 1,3-Bisphospho-D-glycerate | cytosol | 1.2.1.12 | OCPOBL_03755 | -
2-Phospho-D-glycerate 2,3-phosphomutase | 2-Phospho-D-glycerate ⇌ 3-Phosphoglycerate | cytosol | 5.4.2.12 | OCPOBL_03795 | -
D-Ribulose-5-phosphate 3-epimerase | D-Ribulose5-phosphate ⇌ D-Xylulose5-phosphate | cytosol | 5.1.3.1 | OCPOBL_02120 | -
D-Xylulose 5-phosphate D-glyceraldehyde-3-phosphate-lyase (adding phosphate; acetyl-phosphate-forming) | Phosphate + D-Xylulose5-phosphate → H2O + Acetylphosphate + Glyceraldehyde3-phosphate | cytosol | 4.1.2.9 | - | -
ATP:beta-D-glucose 6-phosphotransferase | beta-D-Glucose + ATP → H+ + ADP + beta-D-Glucose 6-phosphate | cytosol | 2.7.1.1, 2.7.1.2 | OCPOBL_00040 or OCPOBL_02520 | -
Retinol:NAD+ oxidoreductase | NAD + Retinol ⇌ H+ + NADH + Retinal | cytosol | 1.1.1.1 | OCPOBL_15640 | -
Propane-1,3-diol:NAD+ 1-oxidoreductase | H+ + NADH + Propanal ⇌ NAD + Optal | cytosol | 1.1.1.1 | OCPOBL_06500 or OCPOBL_08295 or OCPOBL_14770 or OCPOBL_15640 or OCPOBL_18875 or OCPOBL_27465 | -
Phenylethylalcohol:NAD+ oxidoreductase | NAD + 2-phenylethanol ⇌ H+ + NADH + alpha-Tolualdehyde | cytosol | 1.1.1.1 | OCPOBL_15640 | -
3-Mercaptolactate:NAD+ oxidoreductase | NAD + 3-Mercaptolactate ⇌ H+ + NADH + Mercaptopyruvate | cytosol | 1.1.1.27 | OCPOBL_23120 or OCPOBL_24750 | -
3-Phospho-D-erythronate hydro-lyase | 3-Phospho-D-erythronate ⇌ H2O + Phosphoenol-4-deoxy-3-tetrulosonate | cytosol | 4.2.1.11 | OCPOBL_03835 | -
4-Hydroxyphenylethanol:NAD+ oxidoreductase | NAD + Tyrosol ⇌ H+ + NADH + 4-Hydroxyphenylacetaldehyde | cytosol | 1.1.1.1 | OCPOBL_15640 | -
rxn03282 | NAD + 5beta-Cholestane-3alpha,7alpha,26-triol ⇌ H+ + NADH + 3alpha,7alpha-Dihydroxy-5beta-cholestan-26-al | cytosol | 1.1.1.1 | OCPOBL_15640 | -
3,4-Dihydroxyphenylethyleneglycol:NAD+ oxidoreductase | NAD + 3,4-Dihydroxyphenylethyleneglycol ⇌ H+ + NADH + 3,4-Dihydroxymandelaldehyde | cytosol | 1.1.1.1 | OCPOBL_15640 | -
3-Methylbutanol:NAD(P) oxidoreductase | NAD + Isoamyl alcohol ⇌ H+ + NADH + 3-Methylbutanal | cytosol | 1.1.1.1 | OCPOBL_15640 | -
1-hydroxymethylnaphthalene:NAD+ oxidoreductase | NAD + 1-Naphthalenemethanol ⇌ H+ + NADH + 1-Naphthaldehyde | cytosol | 1.1.1.1 | OCPOBL_15640 | -
(2-naphthyl)methanol:NAD+ oxidoreductase | NAD + (2-Naphthyl)methanol ⇌ H+ + NADH + 2-Naphthaldehyde | cytosol | 1.1.1.1 | OCPOBL_15640 | -
Trichloroethanol:NAD+ oxidoreductase | H+ + NADH + Chloral hydrate → H2O + NAD + Trichloroethanol | cytosol | 1.1.1.1 | OCPOBL_15640 | -
alcophosphamide:NAD+ oxidoreductase | H+ + NADH + Aldophosphamide ⇌ NAD + Alcophosphamide | cytosol | 1.1.1.1 | OCPOBL_15640 | -
2-phenyl-1,3-propanediol monocarbamate:NAD+ oxidoreductase | NAD + 2-Phenyl-1,3-propanediol monocarbamate ⇌ H+ + NADH + 3-Carbamoyl-2-phenylpropionaldehyde | cytosol | 1.1.1.1 | OCPOBL_15640 | -
4-hydroxy-5-phenyltetrahydro-1,3-oxazin-2-one:NAD+ oxidoreductase | NAD + 4-Hydroxy-5-phenyltetrahydro-1,3-oxazin-2-one ⇌ H+ + NADH + 5-Phenyl-1,3-oxazinane-2,4-dione | cytosol | 1.1.1.1 | OCPOBL_15640 | -
trans-3-Chloro-2-propene-1-ol:NAD+ oxidoreductase | NAD + trans-3-Chloro-2-propene-1-ol ⇌ H+ + NADH + 3-Chloroallyl aldehyde | cytosol | 1.1.1.1 | OCPOBL_15640 | -
cis-3-Chloro-2-propene-1-ol:NAD+ oxidoreductase | NAD + cis-3-Chloro-2-propene-1-ol ⇌ H+ + NADH + cis-3-Chloroallyl aldehyde | cytosol | 1.1.1.1 | OCPOBL_15640 | -
ATP:D-fructose 6-phosphotransferase | ATP + D-Fructose → H+ + ADP + 6-O-phosphonato-beta-D-fructofuranose | cytosol | 2.7.1.4 | OCPOBL_15080 | -
alpha-D-Glucose 6-phosphate ketol-isomerase | 6-O-phosphonato-alpha-D-glucopyranose ⇌ 6-O-phosphonato-beta-D-fructofuranose | cytosol | 5.3.1.9 | OCPOBL_16605 or OCPOBL_20340 | -
ATP:alpha-D-glucose 6-phosphotransferase | ATP + ALPHA-D-GLUCOSE → H+ + ADP + 6-O-phosphonato-alpha-D-glucopyranose | cytosol | 2.7.1.1, 2.7.1.2 | OCPOBL_00040 or OCPOBL_02520 | -
ATP:D-fructose 6-phosphotransferase | ATP + FRUCTOSE → H+ + ADP + 6-O-phosphonato-beta-D-fructofuranose | cytosol | 2.7.1.4 | OCPOBL_15080 | -